One subsystem of Bradyrhizobium_japonicum_USDA_110_SEED_model (yw595/SEED), a genome-scale metabolic model of Bradyrhizobium diazoefficiens USDA 110: 26 reactions and 16 genes.

reaction | equation | compartment | EC | gene rule | PMID
precorrin-6Y:NADP+ oxidoreductase | NADP + Precorrin 6B <=> NADPH + H+ + Precorrin 6A | cytosol | 1.3.1.54 | peg.3268 | -
Precorrin 5 <=> Precorrin 6X | H2O + S-Adenosyl-L-methionine + Precorrin 5 <=> S-Adenosyl-homocysteine + Acetate + 2 H+ + Precorrin 6A | cytosol | 2.1.1.152 | peg.3275 | -
rxn07588 | S-Adenosyl-L-methionine + Cobalt-precorrin 6B <=> S-Adenosyl-homocysteine + H+ + Cobalt-precorrin 7 | cytosol | 2.1.1.-, 2.1.1.132 | peg.3269 | -
cobalt-precorrin-4 methyltransferase | S-Adenosyl-L-methionine + Cobalt-precorrin 4 <=> S-Adenosyl-homocysteine + Cobalt-precorrin 5 | cytosol | 2.1.1.133 | peg.3271 | -
S-Adenosyl-L-methionine:precorrin-4 C20-methyltransferase | S-Adenosyl-L-methionine + H+ + Precorrin 2 <=> S-Adenosyl-homocysteine + Precorrin 3A | cytosol | 2.1.1.130 | peg.3266 | -
rxn07589 | S-Adenosyl-L-methionine + Cobalt-precorrin 7 <=> CO2 + S-Adenosyl-homocysteine + Cobalt-precorrin 8 | cytosol | 2.1.1.196 | peg.3269 | -
S-adenosyl-L-methionine:cobalt-factor-II C20-methyltransferase | S-Adenosyl-L-methionine + Cobalt-precorrin 2 <=> S-Adenosyl-homocysteine + H+ + Cobalt-precorrin 3 | cytosol | 2.1.1.151 | peg.3266 | -
S-Adenosyl-L-methionine:precorrin-3B C17-methyltransferase | S-Adenosyl-L-methionine + Precorrin 3B <=> S-Adenosyl-homocysteine + 2 H+ + Precorrin 4 | cytosol | 2.1.1.131 | peg.3267 | -
S-Adenosyl-L-methionine:1-precorrin-6Y C5,15-methyltransferase | 2 S-Adenosyl-L-methionine + Precorrin 6B <=> CO2 + 2 S-Adenosyl-homocysteine + 2 H+ + Precorrin 8 | cytosol | 2.1.1.132 | peg.3269 | -
S-adenosyl-L-methionine:precorrin-4 C11 methyltransferase | S-Adenosyl-L-methionine + Precorrin 4 <=> S-Adenosyl-homocysteine + H+ + Precorrin 5 | cytosol | 2.1.1.133 | peg.3271 | -
precorrin-3B C17-methyltransferase | S-Adenosyl-L-methionine + Cobalt-precorrin 3 <=> S-Adenosyl-homocysteine + H+ + Cobalt-precorrin 4 | cytosol | 2.1.1.131 | peg.3267 | -
Precorrin 8X 11,12-methylmutase | H+ + Precorrin 8 <=> Hydrogenobyrinate | cytosol | 5.4.1.2 | peg.3265 | -
Hydrogenobyrinate  <=> Hydrogenobyrinate a,c diamide | H2O + 2 ATP + 2 L-Glutamine + Hydrogenobyrinate <=> 2 ADP + PPi + 2 L-Glutamate + Hydrogenobyrinate diamide | cytosol | - | peg.3272 | -
rxn06979 | 2 H2O + 2 ATP + 2 L-Glutamine + Cobyrinate <=> 2 ADP + 2 Phosphate + 2 L-Glutamate + 2 H+ + Cob(II)yrinate diamide | cytosol | 6.3.1.- | peg.3272 | -
cob(II)yrinic acid-a,c-diamide:FMN oxidoreductase | FMNH2 + 2 Cob(II)yrinate diamide <=> FMN + 2 H+ + 2 Cob(I)yrinate diamide | cytosol | 1.16.8.1 | peg.3254 | -
ATP:cob(I)yrinic acid-a,c-diamide Cobeta-adenosyltransferase | ATP + Cob(I)yrinate diamide <=> Triphosphate + Adenosyl cobyrinate diamide | cytosol | 2.5.1.17 | (peg.1376) or (peg.3260) | -
ATP:cobinamide Cobeta-adenosyltransferase | ATP + Cobinamide <=> Triphosphate + Adenosyl cobinamide | cytosol | 2.5.1.17 | (peg.1376) or (peg.3260) | -
cob(I)alamin adenosyltransferase | ATP + Cbl <=> Calomide + Triphosphate | cytosol | 2.5.1.17 | (peg.1376) or (peg.3260) | -
Adenosyl cobinamide kinase | ATP + Adenosyl cobinamide <=> ADP + H+ + Adenosyl cobinamide phosphate | cytosol | 2.7.1.156 | peg.3256 | -
adenosylcobyric acid:(R)-1-aminopropan-2-yl phosphate ligase | ATP + (R)-1-Aminopropan-2-yl phosphate + Adenosylcobyric acid <=> ADP + Phosphate + 2 H+ + Adenosyl cobinamide phosphate | cytosol | 6.3.1.10 | peg.3257 | -
rxn04413 | GTP + Adenosyl cobinamide <=> GDP + H+ + Adenosyl cobinamide phosphate | cytosol | 2.7.1.156 | peg.3256 | -
adenosylcobyric acid:(R)-1-aminopropan-2-ol ligase (ADP-forming) | ATP + 1-Aminopropan-2-ol + Adenosylcobyric acid <=> ADP + Phosphate + H+ + Adenosyl cobinamide | cytosol | 6.3.1.10 | peg.3257 | -
cobaltochelatase | H2O + ATP + Co2+ + Hydrogenobyrinate diamide <=> ADP + Phosphate + 2 H+ + Cob(II)yrinate diamide | cytosol | 6.6.1.2 | peg.178 and peg.180 | -
precorrin-8X methylmutase | Cobalt-precorrin 8 <=> Cobyrinate | cytosol | 5.4.1.2 | peg.3265 | -
Precorrin 3A + Oxygen <=> Precorrin 3B | 0.5 O2 + Precorrin 3A <=> Precorrin 3B | cytosol | - | peg.3264 | -
precorrin-6A reductase | NADPH + H+ + Cobalt-precorrin 6 <=> NADP + Cobalt-precorrin 6B | cytosol | 1.3.1.54 | peg.3268 | -

Genes: peg.3268, peg.3256, peg.3257, peg.3264, peg.3272, peg.3269, peg.3271, peg.3266, peg.3265, peg.3275, peg.3267, peg.1376, peg.3260, peg.3254, peg.178, peg.180

Subsystem: Coenzyme B12 biosynthesis